A KEGG organism pathway
Organism: Actinobacillus suis H91-0380 (Prokaryotes > Bacteria > other Gammaproteobacteria > Actinobacillus)
Derived from the reference map by orthology, which does not show that the pathway is active here.

## Genes
ASU2_09860: undecaprenyl-phosphate alpha-N-acetylglucosaminyltransferase [K02851; EC 2.7.8.33, 2.7.8.35]
ASU2_09915: UDP-N-acetyl-D-mannosaminuronic acid transferase [K02852; EC 2.4.1.180]
ASU2_09905: 4-alpha-L-fucosyltransferase [K12582; EC 2.4.1.325]
ASU2_07560: N-glycosyltransferase [K11936; EC 2.4.1.-]
cysE (ASU2_10525): serine acetyltransferase [K00640; EC 2.3.1.30]

Name of this pathway: Exopolysaccharide biosynthesis - Actinobacillus suis H91-0380
KEGG pathway asi00543
Class: Metabolism > Glycan biosynthesis and metabolism
